# Ribosome - Chlamydia psittaci 08DC60
KEGG pathway cht03010
Organism: Chlamydia psittaci 08DC60 (Prokaryotes > Bacteria > Chlamydiota > Chlamydia)
Projected from a reference pathway through KEGG orthologs, so not all of it need apply to this organism.
Class: Genetic Information Processing > Translation

[Genes]
  CPS0D_0954: 16S ribosomal RNA [K01977]
  CPS0D_0952: 23S ribosomal RNA [K01980]
  CPS0D_0951: 5S ribosomal RNA [K01985]
  rpsA (CPS0D_0512): 30S ribosomal protein S1 [K02945]
  rpsB (CPS0D_0055): 30S ribosomal protein S2 [K02967]
  rpsC (CPS0D_0112): 30S ribosomal protein S3 [K02982]
  rpsD (CPS0D_0013): 30S ribosomal protein S4 [K02986]
  rpsE (CPS0D_0122): 30S ribosomal protein S5 [K02988]
  rpsF (CPS0D_0884): 30S ribosomal protein S6 [K02990]
  rpsG (CPS0D_0219): 30S ribosomal protein S7 [K02992]
  CPS0D_0119: 30S ribosomal protein S8 [K02994]
  CPS0D_0584: 30S ribosomal protein S9 [K02996]
  rpsJ (CPS0D_0221): 30S ribosomal protein S10 [K02946]
  rpsK (CPS0D_0126): 30S ribosomal protein S11 [K02948]
  rpsL (CPS0D_0218): 30S ribosomal protein S12 [K02950]
  rpsM (CPS0D_0125): 30S ribosomal protein S13 [K02952]
  CPS0D_0900: 30S ribosomal protein S14 [K02954]
  rpsO (CPS0D_0824): 30S ribosomal protein S15 [K02956]
  rpsP (CPS0D_0713): 30S ribosomal protein S16 [K02959]
  rpsQ (CPS0D_0115): 30S ribosomal protein S17 [K02961]
  rpsR (CPS0D_0883): 30S ribosomal protein S18 [K02963]
  rpsS (CPS0D_0110): 30S ribosomal protein S19 [K02965]
  CPS0D_1081: 30S ribosomal protein S20 [K02968]
  rpsU (CPS0D_0362): 30S ribosomal protein S21 [K02970]
  rplA (CPS0D_0752): 50S ribosomal protein L1 [K02863]
  rplB (CPS0D_0109): 50S ribosomal protein L2 [K02886]
  rplC (CPS0D_0106): 50S ribosomal protein L3 [K02906]
  CPS0D_0107: 50S ribosomal protein L4 [K02926]
  CPS0D_0118: 50S ribosomal protein L5 [K02931]
  rplF (CPS0D_0120): 50S ribosomal protein L6 [K02933]
  rplI (CPS0D_0882): 50S ribosomal protein L9 [K02939]
  CPS0D_0751: 50S ribosomal protein L10 [K02864]
  rplK (CPS0D_0753): 50S ribosomal protein L11 [K02867]
  rplL (CPS0D_0750): ribosomal protein L7/L12 [K02935]
  rplM (CPS0D_0583): 50S ribosomal protein L13 [K02871]
  rplN (CPS0D_0116): 50S ribosomal protein L14 [K02874]
  rplO (CPS0D_0123): 50S ribosomal protein L15 [K02876]
  rplP (CPS0D_0113): 50S ribosomal protein L16 [K02878]
  rplQ (CPS0D_0128): 50S ribosomal protein L17 [K02879]
  rplR (CPS0D_0121): 50S ribosomal protein L18 [K02881]
  rplS (CPS0D_0711): 50S ribosomal protein L19 [K02884]
  rplT (CPS0D_0834): 50S ribosomal protein L20 [K02887]
  rplU (CPS0D_0226): 50S ribosomal protein L21 [K02888]
  CPS0D_0111: 50S ribosomal protein L22 [K02890]
  CPS0D_0108: 50S ribosomal protein L23 [K02892]
  rplX (CPS0D_0117): 50S ribosomal protein L24 [K02895]
  CPS0D_0886: 50S ribosomal protein L25, Ctc-form [K02897]
  rpmA (CPS0D_0227): 50S ribosomal protein L27 [K02899]
  rpmB (CPS0D_0500): 50S ribosomal protein L28 [K02902]
  rpmC (CPS0D_0114): 50S ribosomal protein L29 [K02904]
  rpmE (CPS0D_0717): 50S ribosomal protein L31 [K02909]
  rpmF (CPS0D_0874): 50S ribosomal protein L32 [K02911]
  rpmG (CPS0D_0579): 50S ribosomal protein L33 [K02913]
  rpmI (CPS0D_0835): 50S ribosomal protein L35 [K02916]
  rpmJ (CPS0D_0901): 50S ribosomal protein L36 [K02919]
